A KEGG organism pathway
Organism: Glaesserella parasuis KL0318 (Prokaryotes > Bacteria > other Gammaproteobacteria > Glaesserella) (part 1 of 2)
Genes are placed on KEGG's reference pathway by orthology. The organism may not use every step.

## Reaction sequence 1
Step 1: Pyruvate <=> (S)-2-Acetolactate. (S)-2-Acetolactate + CO2 <=> 2 Pyruvate (R00226, EC 2.2.1.6). Catalysed by acetolactate synthase I/II/III large subunit: JT17_02880, JT17_03475; acetolactate synthase I/III small subunit: ilvH (JT17_03480); acetolactate synthase II small subunit: JT17_02875.
Step 2: (S)-2-Acetolactate <=> 3-Hydroxy-3-methyl-2-oxobutanoic acid (R05071, EC 1.1.1.86). Catalysed by ketol-acid reductoisomerase: JT17_08540.
Step 3: 3-Hydroxy-3-methyl-2-oxobutanoic acid <=> (R)-2,3-Dihydroxy-3-methylbutanoate. (R)-2,3-Dihydroxy-3-methylbutanoate + NADP+ <=> 3-Hydroxy-3-methyl-2-oxobutanoic acid + NADPH + H+ (R04440, EC 1.1.1.86). Catalysed by ketol-acid reductoisomerase: JT17_08540.
* Alternative to steps 2-3: (S)-2-Acetolactate => (R)-2,3-Dihydroxy-3-methylbutanoate. (R)-2,3-Dihydroxy-3-methylbutanoate + NADP+ <=> (S)-2-Acetolactate + NADPH + H+ (R04439, EC 1.1.1.86). Catalysed by ketol-acid reductoisomerase: JT17_08540.
Step 4: (R)-2,3-Dihydroxy-3-methylbutanoate <=> 3-Methyl-2-oxobutanoic acid. (R)-2,3-Dihydroxy-3-methylbutanoate <=> 3-Methyl-2-oxobutanoic acid + H2O (R04441, EC 4.2.1.9). Catalysed by dihydroxy-acid dehydratase: JT17_11175.
Step 5: 3-Methyl-2-oxobutanoic acid <=> L-Valine. L-Valine + 2-Oxoglutarate <=> 3-Methyl-2-oxobutanoic acid + L-Glutamate (R01214, EC 2.6.1.42). Catalysed by branched-chain amino acid aminotransferase: JT17_04630.
Step 6: New starting compound: 2-Oxobutanoate <=> (S)-2-Aceto-2-hydroxybutanoate. Pyruvate + 2-Oxobutanoate <=> (S)-2-Aceto-2-hydroxybutanoate + CO2 (R08648, EC 2.2.1.6). Catalysed by acetolactate synthase I/II/III large subunit: JT17_02880, JT17_03475; acetolactate synthase I/III small subunit: ilvH; acetolactate synthase II small subunit: JT17_02875.
Step 7: (S)-2-Aceto-2-hydroxybutanoate <=> (R)-3-Hydroxy-3-methyl-2-oxopentanoate (R05069, EC 1.1.1.86). Catalysed by ketol-acid reductoisomerase: JT17_08540.
Step 8: (R)-3-Hydroxy-3-methyl-2-oxopentanoate <=> (R)-2,3-Dihydroxy-3-methylpentanoate. (R)-2,3-Dihydroxy-3-methylpentanoate + NADP+ <=> (R)-3-Hydroxy-3-methyl-2-oxopentanoate + NADPH + H+ (R05068, EC 1.1.1.86). Catalysed by ketol-acid reductoisomerase: JT17_08540.
Step 9: (R)-2,3-Dihydroxy-3-methylpentanoate <=> (S)-3-Methyl-2-oxopentanoic acid. (R)-2,3-Dihydroxy-3-methylpentanoate <=> (S)-3-Methyl-2-oxopentanoic acid + H2O (R05070, EC 4.2.1.9). Catalysed by dihydroxy-acid dehydratase: JT17_11175.
Step 10: (S)-3-Methyl-2-oxopentanoic acid <=> L-Isoleucine. L-Isoleucine + 2-Oxoglutarate <=> (S)-3-Methyl-2-oxopentanoic acid + L-Glutamate (R02199, EC 2.6.1.42). Catalysed by branched-chain amino acid aminotransferase: JT17_04630.

## Reaction sequence 2
Step 1: L-Glutamate <=> L-Glutamyl-tRNA(Glu). tRNA(Glu) + L-Glutamate + ATP <=> L-Glutamyl-tRNA(Glu) + Diphosphate + AMP (R05578, EC 6.1.1.17). Catalysed by glutamyl-tRNA synthetase: JT17_04430.
Step 2: L-Glutamyl-tRNA(Glu) <=> (S)-4-Amino-5-oxopentanoate. L-Glutamyl-tRNA(Glu) + NADPH + H+ <=> (S)-4-Amino-5-oxopentanoate + tRNA(Glu) + NADP+ (R04109, EC 1.2.1.70). Catalysed by glutamyl-tRNA reductase: hemA (JT17_11355).
Step 3: (S)-4-Amino-5-oxopentanoate <=> 5-Aminolevulinate. 5-Aminolevulinate <=> (S)-4-Amino-5-oxopentanoate (R02272, EC 5.4.3.8). Catalysed by glutamate-1-semialdehyde 2,1-aminomutase: JT17_08015.
Step 4: 5-Aminolevulinate <=> Porphobilinogen. 2 5-Aminolevulinate <=> Porphobilinogen + 2 H2O (R00036, EC 4.2.1.24). Catalysed by porphobilinogen synthase: JT17_08955.
Step 5: Porphobilinogen <=> Hydroxymethylbilane. 4 Porphobilinogen + H2O <=> Hydroxymethylbilane + 4 Ammonia (R00084, EC 2.5.1.61). Catalysed by hydroxymethylbilane synthase: JT17_10750.
Step 6: Hydroxymethylbilane <=> Uroporphyrinogen III. Hydroxymethylbilane <=> Uroporphyrinogen III + H2O (R03165, EC 4.2.1.75). Catalysed by uroporphyrinogen-III synthase: JT17_10745.
Step 7: Uroporphyrinogen III <=> Coproporphyrinogen III. Uroporphyrinogen III <=> Coproporphyrinogen III + 4 CO2 (R03197, EC 4.1.1.37). Catalysed by uroporphyrinogen decarboxylase: hemE (JT17_11045).
Step 8: Coproporphyrinogen III <=> Protoporphyrinogen IX. Coproporphyrinogen III + 2 S-Adenosyl-L-methionine <=> Protoporphyrinogen IX + 2 CO2 + 2 L-Methionine + 2 5'-Deoxyadenosine (R06895, EC 1.3.98.3). Catalysed by oxygen-independent coproporphyrinogen III oxidase: JT17_01210.
Step 9: Protoporphyrinogen IX <=> Protoporphyrin. Protoporphyrinogen IX + 3 Quinone <=> Protoporphyrin + 3 Hydroquinone (R09489, EC 1.3.5.3). Catalysed by menaquinone-dependent protoporphyrinogen oxidase: JT17_05955.
Step 10: Protoporphyrin <=> Heme. Protoporphyrin + Fe2+ <=> Heme + 2 H+ (R00310, EC 4.98.1.1). Catalysed by protoporphyrin/coproporphyrin ferrochelatase: hemH (JT17_08185).

## Reaction sequence 3
Step 1: Chorismate <=> Isochorismate (R01717, EC 5.4.4.2). Catalysed by menaquinone-specific isochorismate synthase: JT17_08865.
Step 2: Isochorismate <=> 2-Succinyl-5-enolpyruvyl-6-hydroxy-3-cyclohexene-1-carboxylate. Isochorismate + 2-Oxoglutarate <=> 2-Succinyl-5-enolpyruvyl-6-hydroxy-3-cyclohexene-1-carboxylate + CO2 (R08165, EC 2.2.1.9). Catalysed by 2-succinyl-5-enolpyruvyl-6-hydroxy-3-cyclohexene-1-carboxylate synthase: JT17_09345.
Step 3: 2-Succinyl-5-enolpyruvyl-6-hydroxy-3-cyclohexene-1-carboxylate <=> (1R,6R)-6-Hydroxy-2-succinylcyclohexa-2,4-diene-1-carboxylate. 2-Succinyl-5-enolpyruvyl-6-hydroxy-3-cyclohexene-1-carboxylate <=> (1R,6R)-6-Hydroxy-2-succinylcyclohexa-2,4-diene-1-carboxylate + Pyruvate (R08166, EC 4.2.99.20). Catalysed by 2-succinyl-6-hydroxy-2,4-cyclohexadiene-1-carboxylate synthase: JT17_09350.
Step 4: (1R,6R)-6-Hydroxy-2-succinylcyclohexa-2,4-diene-1-carboxylate <=> 2-Succinylbenzoate. 2-Succinylbenzoate + H2O <=> (1R,6R)-6-Hydroxy-2-succinylcyclohexa-2,4-diene-1-carboxylate (R04031, EC 4.2.1.113). Catalysed by o-succinylbenzoate synthase: JT17_01765.
Step 5: 2-Succinylbenzoate <=> 2-Succinylbenzoyl-CoA. ATP + 2-Succinylbenzoate + CoA <=> AMP + Diphosphate + 2-Succinylbenzoyl-CoA (R04030, EC 6.2.1.26). Catalysed by o-succinylbenzoate---CoA ligase: JT17_01660.
Step 6: 2-Succinylbenzoyl-CoA <=> 1,4-Dihydroxy-2-naphthoyl-CoA. 2-Succinylbenzoyl-CoA <=> 1,4-Dihydroxy-2-naphthoyl-CoA + H2O (R07263, EC 4.1.3.36). Catalysed by naphthoate synthase: JT17_08390.
Step 7: 1,4-Dihydroxy-2-naphthoyl-CoA <=> 1,4-Dihydroxy-2-naphthoate. 1,4-Dihydroxy-2-naphthoyl-CoA + H2O <=> 1,4-Dihydroxy-2-naphthoate + CoA (R07262, EC 3.1.2.28). Catalysed by 1,4-dihydroxy-2-naphthoyl-CoA hydrolase: JT17_03650.
Step 8: 1,4-Dihydroxy-2-naphthoate + all-trans-Polyprenyl diphosphate <=> Demethylmenaquinol. all-trans-Polyprenyl diphosphate + 1,4-Dihydroxy-2-naphthoate <=> Demethylmenaquinol + Diphosphate + CO2 (R10757, EC 2.5.1.74). Catalysed by 1,4-dihydroxy-2-naphthoate polyprenyltransferase: JT17_09575.
Step 9: Demethylmenaquinol <=> Menaquinol. Demethylmenaquinol + S-Adenosyl-L-methionine <=> Menaquinol + S-Adenosyl-L-homocysteine (R09736, EC 2.1.1.163). Catalysed by demethylmenaquinone methyltransferase / 2-methoxy-6-polyprenyl-1,4-benzoquinol methylase: ubiE (JT17_05205).

## Reaction sequence 4
Step 1: Chorismate <=> 4-Hydroxybenzoate. 4-Hydroxybenzoate + Pyruvate <=> Chorismate (R01302, EC 4.1.3.40). Catalysed by chorismate lyase: JT17_05390.
Step 2: 4-Hydroxybenzoate + all-trans-Polyprenyl diphosphate <=> 4-Hydroxy-3-polyprenylbenzoate. all-trans-Polyprenyl diphosphate + 4-Hydroxybenzoate <=> 4-Hydroxy-3-polyprenylbenzoate + Diphosphate (R05000, EC 2.5.1.39). Catalysed by 4-hydroxybenzoate polyprenyltransferase: ubiA (JT17_11085).
Step 3: 4-Hydroxy-3-polyprenylbenzoate <=> 2-Polyprenylphenol. 2-Polyprenylphenol + CO2 <=> 4-Hydroxy-3-polyprenylbenzoate (R04985, EC 4.1.1.98). Catalysed by 4-hydroxy-3-polyprenylbenzoate decarboxylase: JT17_05405; flavin prenyltransferase: JT17_02020.
Step 4: 2-Polyprenylphenol <=> 2-Polyprenyl-6-hydroxyphenol. 2-Polyprenylphenol + NADPH + H+ + Oxygen <=> 2-Polyprenyl-6-hydroxyphenol + NADP+ + H2O (R08768, EC 1.14.13.240). Catalysed by 2-polyprenylphenol 6-hydroxylase: JT17_03175.
Step 5: 2-Polyprenyl-6-hydroxyphenol <=> 2-Polyprenyl-6-methoxyphenol. 2-Polyprenyl-6-hydroxyphenol + S-Adenosyl-L-methionine <=> 2-Polyprenyl-6-methoxyphenol + S-Adenosyl-L-homocysteine (R08769, EC 2.1.1.222). Catalysed by 2-polyprenyl-6-hydroxyphenyl methylase / 3-demethylubiquinone-9 3-methyltransferase: JT17_01125.
Step 6: 2-Polyprenyl-6-methoxyphenol <=> 2-Methoxy-6-all-trans-polyprenyl-1,4-benzoquinol. 2-Polyprenyl-6-methoxyphenol + Oxygen <=> 2-Methoxy-6-all-trans-polyprenyl-1,4-benzoquinol + H2O (R12658, EC 1.14.13.-). Catalysed by 2-octaprenyl-6-methoxyphenol hydroxylase: JT17_00120.
Step 7: 2-Methoxy-6-all-trans-polyprenyl-1,4-benzoquinol <=> 5-Methoxy-2-methyl-3-(all-trans-polyprenyl)benzene-1,4-diol. S-Adenosyl-L-methionine + 2-Methoxy-6-all-trans-polyprenyl-1,4-benzoquinol <=> S-Adenosyl-L-homocysteine + 5-Methoxy-2-methyl-3-(all-trans-polyprenyl)benzene-1,4-diol (R09737, EC 2.1.1.201). Catalysed by demethylmenaquinone methyltransferase / 2-methoxy-6-polyprenyl-1,4-benzoquinol methylase: ubiE.
Step 8: 5-Methoxy-2-methyl-3-(all-trans-polyprenyl)benzene-1,4-diol <=> 3-Demethylubiquinol. 5-Methoxy-2-methyl-3-(all-trans-polyprenyl)benzene-1,4-diol + Reduced acceptor + Oxygen <=> 3-Demethylubiquinol + Acceptor + H2O (R12067, EC 1.14.99.60). Catalysed by 3-demethoxyubiquinol 3-hydroxylase: ubiF (JT17_08175).
Step 9: 3-Demethylubiquinol <=> Ubiquinol. S-Adenosyl-L-methionine + 3-Demethylubiquinol <=> S-Adenosyl-L-homocysteine + Ubiquinol (R12657, EC 2.1.1.64). Catalysed by 2-polyprenyl-6-hydroxyphenyl methylase / 3-demethylubiquinone-9 3-methyltransferase: JT17_01125.

## Reaction sequence 5
Step 1: Phosphoenolpyruvate + D-Erythrose 4-phosphate <=> 2-Dehydro-3-deoxy-D-arabino-heptonate 7-phosphate. Phosphoenolpyruvate + D-Erythrose 4-phosphate + H2O <=> 2-Dehydro-3-deoxy-D-arabino-heptonate 7-phosphate + Orthophosphate (R01826, EC 2.5.1.54). Catalysed by 3-deoxy-7-phosphoheptulonate synthase: JT17_01985, JT17_08790.
Step 2: 2-Dehydro-3-deoxy-D-arabino-heptonate 7-phosphate <=> 3-Dehydroquinate. 2-Dehydro-3-deoxy-D-arabino-heptonate 7-phosphate <=> 3-Dehydroquinate + Orthophosphate (R03083, EC 4.2.3.4). Catalysed by 3-dehydroquinate synthase: JT17_03725.
Step 3: 3-Dehydroquinate <=> 3-Dehydroshikimate. 3-Dehydroquinate <=> 3-Dehydroshikimate + H2O (R03084, EC 4.2.1.10). Catalysed by 3-dehydroquinate dehydratase II: JT17_07960, JT17_08725.
Step 4: 3-Dehydroshikimate <=> Shikimate. Shikimate + NADP+ <=> 3-Dehydroshikimate + NADPH + H+ (R02413, EC 1.1.1.25). Catalysed by shikimate dehydrogenase: JT17_05620, JT17_09005.
Step 5: Shikimate <=> Shikimate 3-phosphate. ATP + Shikimate <=> ADP + Shikimate 3-phosphate (R02412, EC 2.7.1.71). Catalysed by shikimate kinase: aroK (JT17_03720).
Step 6: Shikimate 3-phosphate <=> 5-O-(1-Carboxyvinyl)-3-phosphoshikimate. Phosphoenolpyruvate + Shikimate 3-phosphate <=> Orthophosphate + 5-O-(1-Carboxyvinyl)-3-phosphoshikimate (R03460, EC 2.5.1.19). Catalysed by 3-phosphoshikimate 1-carboxyvinyltransferase: JT17_01805.
Step 7: 5-O-(1-Carboxyvinyl)-3-phosphoshikimate <=> Chorismate. 5-O-(1-Carboxyvinyl)-3-phosphoshikimate <=> Chorismate + Orthophosphate (R01714, EC 4.2.3.5). Catalysed by chorismate synthase: JT17_01650.

## Reaction sequence 6
Step 1: Chorismate <=> Anthranilate. Chorismate + Ammonia <=> Anthranilate + Pyruvate + H2O (R00985, EC 4.1.3.27). Catalysed by anthranilate synthase component I: JT17_06060; anthranilate synthase component II: JT17_06055. Alternatively: Chorismate + L-Glutamine <=> Anthranilate + Pyruvate + L-Glutamate (R00986, EC 4.1.3.27). Catalysed by anthranilate synthase component I: JT17_06060; anthranilate synthase component II: JT17_06055.
Step 2: Anthranilate <=> N-(5-Phospho-D-ribosyl)anthranilate. N-(5-Phospho-D-ribosyl)anthranilate + Diphosphate <=> Anthranilate + 5-Phospho-alpha-D-ribose 1-diphosphate (R01073, EC 2.4.2.18). Catalysed by anthranilate phosphoribosyltransferase: JT17_06050.
Step 3: N-(5-Phospho-D-ribosyl)anthranilate <=> 1-(2-Carboxyphenylamino)-1-deoxy-D-ribulose 5-phosphate (R03509, EC 5.3.1.24). Catalysed by indole-3-glycerol phosphate synthase / phosphoribosylanthranilate isomerase: JT17_06045.
Step 4: 1-(2-Carboxyphenylamino)-1-deoxy-D-ribulose 5-phosphate <=> Indoleglycerol phosphate. 1-(2-Carboxyphenylamino)-1-deoxy-D-ribulose 5-phosphate <=> Indoleglycerol phosphate + CO2 + H2O (R03508, EC 4.1.1.48). Catalysed by indole-3-glycerol phosphate synthase / phosphoribosylanthranilate isomerase: JT17_06045.
Step 5: Indoleglycerol phosphate <=> L-Tryptophan. L-Serine + Indoleglycerol phosphate <=> L-Tryptophan + D-Glyceraldehyde 3-phosphate + H2O (R02722, EC 4.2.1.20). Catalysed by tryptophan synthase alpha chain: JT17_06035; tryptophan synthase beta chain: JT17_06040.

## Reaction sequence 7
Step 1: L-Aspartate <=> 4-Phospho-L-aspartate. ATP + L-Aspartate <=> ADP + 4-Phospho-L-aspartate (R00480, EC 2.7.2.4). Catalysed by bifunctional aspartokinase / homoserine dehydrogenase 1: thrA (JT17_08805).
Step 2: 4-Phospho-L-aspartate <=> L-Aspartate 4-semialdehyde. L-Aspartate 4-semialdehyde + Orthophosphate + NADP+ <=> 4-Phospho-L-aspartate + NADPH + H+ (R02291, EC 1.2.1.11). Catalysed by aspartate-semialdehyde dehydrogenase: JT17_10540.
Step 3: L-Aspartate 4-semialdehyde <=> L-Homoserine. L-Homoserine + NAD+ <=> L-Aspartate 4-semialdehyde + NADH + H+ (R01773, EC 1.1.1.3). Catalysed by bifunctional aspartokinase / homoserine dehydrogenase 1: thrA. Alternatively: L-Homoserine + NADP+ <=> L-Aspartate 4-semialdehyde + NADPH + H+ (R01775, EC 1.1.1.3). Catalysed by bifunctional aspartokinase / homoserine dehydrogenase 1: thrA.
Step 4: L-Homoserine <=> O-Phospho-L-homoserine. ATP + L-Homoserine <=> ADP + O-Phospho-L-homoserine (R01771, EC 2.7.1.39). Catalysed by homoserine kinase: JT17_08800.
Step 5: O-Phospho-L-homoserine <=> L-Threonine. O-Phospho-L-homoserine + H2O <=> L-Threonine + Orthophosphate (R01466, EC 4.2.3.1). Catalysed by threonine synthase: JT17_04785.

## Reaction sequence 8
Step 1: 3-Methyl-2-oxobutanoic acid + Acetyl-CoA <=> alpha-Isopropylmalate. alpha-Isopropylmalate + CoA <=> Acetyl-CoA + 3-Methyl-2-oxobutanoic acid + H2O (R01213, EC 2.3.3.13). Catalysed by 2-isopropylmalate synthase: JT17_05570.
Step 2: alpha-Isopropylmalate <=> (2R,3S)-3-Isopropylmalate. alpha-Isopropylmalate <=> 2-Isopropylmaleate + H2O (R03968, EC 4.2.1.33). Catalysed by 3-isopropylmalate/(R)-2-methylmalate dehydratase large subunit: JT17_01910; 3-isopropylmalate/(R)-2-methylmalate dehydratase small subunit: leuD (JT17_01915). Then: (2R,3S)-3-Isopropylmalate <=> 2-Isopropylmaleate + H2O (R04001, EC 4.2.1.33). Catalysed by 3-isopropylmalate/(R)-2-methylmalate dehydratase large subunit: JT17_01910; 3-isopropylmalate/(R)-2-methylmalate dehydratase small subunit: leuD.
Step 3: (2R,3S)-3-Isopropylmalate => 4-Methyl-2-oxopentanoate. (2R,3S)-3-Isopropylmalate + NAD+ <=> (2S)-2-Isopropyl-3-oxosuccinate + NADH + H+ (R04426, EC 1.1.1.85). Catalysed by 3-isopropylmalate dehydrogenase: JT17_03470. Then: 4-Methyl-2-oxopentanoate + CO2 <=> (2S)-2-Isopropyl-3-oxosuccinate (R01652). Non-enzymatic.

## Reaction sequence 9
Step 1: L-Serine <=> O-Acetyl-L-serine. L-Serine + Acetyl-CoA <=> O-Acetyl-L-serine + CoA (R00586, EC 2.3.1.30). Catalysed by serine O-acetyltransferase: JT17_07100.
Step 2: O-Acetyl-L-serine + Hydrogen sulfide <=> L-Cysteine. O-Acetyl-L-serine + Hydrogen sulfide <=> L-Cysteine + Acetate (R00897, EC 2.5.1.47). Catalysed by cysteine synthase: JT17_05315.

## Reaction sequence 10 (genes listed for only part of it)
Step 1: GTP <=> 2,5-Diamino-6-(5-phospho-D-ribosylamino)pyrimidin-4(3H)-one. GTP + 4 H2O <=> Formate + 2,5-Diamino-6-(5-phospho-D-ribosylamino)pyrimidin-4(3H)-one + 2 Orthophosphate (R00425, EC 3.5.4.25). Catalysed by 3,4-dihydroxy 2-butanone 4-phosphate synthase / GTP cyclohydrolase II: JT17_10020.
Step 2: 2,5-Diamino-6-(5-phospho-D-ribosylamino)pyrimidin-4(3H)-one <=> 5-Amino-6-(5'-phosphoribosylamino)uracil. 2,5-Diamino-6-(5-phospho-D-ribosylamino)pyrimidin-4(3H)-one + H2O <=> 5-Amino-6-(5'-phosphoribosylamino)uracil + Ammonia (R03459, EC 3.5.4.26). Catalysed by diaminohydroxyphosphoribosylaminopyrimidine deaminase / 5-amino-6-(5-phosphoribosylamino)uracil reductase: JT17_10010.
Step 3: 5-Amino-6-(5'-phosphoribosylamino)uracil <=> 5-Amino-6-(5'-phospho-D-ribitylamino)uracil. 5-Amino-6-(5'-phospho-D-ribitylamino)uracil + NADP+ <=> 5-Amino-6-(5'-phosphoribosylamino)uracil + NADPH + H+ (R03458, EC 1.1.1.193). Catalysed by diaminohydroxyphosphoribosylaminopyrimidine deaminase / 5-amino-6-(5-phosphoribosylamino)uracil reductase: JT17_10010.
Step 4: 5-Amino-6-(5'-phospho-D-ribitylamino)uracil <=> 5-Amino-6-(1-D-ribitylamino)uracil. Reaction R07280. No gene is listed for this step.
Step 5: New starting compound: D-Ribulose 5-phosphate <=> L-3,4-Dihydroxybutan-2-one 4-phosphate. D-Ribulose 5-phosphate <=> L-3,4-Dihydroxybutan-2-one 4-phosphate + Formate (R07281, EC 4.1.99.12). Catalysed by 3,4-dihydroxy 2-butanone 4-phosphate synthase / GTP cyclohydrolase II: JT17_10020.
Step 6: 5-Amino-6-(1-D-ribitylamino)uracil + L-3,4-Dihydroxybutan-2-one 4-phosphate <=> 6,7-Dimethyl-8-(D-ribityl)lumazine. 5-Amino-6-(1-D-ribitylamino)uracil + L-3,4-Dihydroxybutan-2-one 4-phosphate <=> 6,7-Dimethyl-8-(D-ribityl)lumazine + 2 H2O + Orthophosphate (R04457, EC 2.5.1.78). Catalysed by 6,7-dimethyl-8-ribityllumazine synthase: ribH (JT17_10025).
Step 7: 6,7-Dimethyl-8-(D-ribityl)lumazine <=> Riboflavin. 2 6,7-Dimethyl-8-(D-ribityl)lumazine <=> Riboflavin + 5-Amino-6-(1-D-ribitylamino)uracil (R00066, EC 2.5.1.9). Catalysed by riboflavin synthase: JT17_10015.
Step 8: Riboflavin <=> FMN. ATP + Riboflavin <=> ADP + FMN (R00549, EC 2.7.1.26). Catalysed by riboflavin kinase / FMN adenylyltransferase: JT17_10335.
Step 9: FMN <=> FAD. ATP + FMN <=> Diphosphate + FAD (R00161, EC 2.7.7.2). Catalysed by riboflavin kinase / FMN adenylyltransferase: JT17_10335.

## Reaction sequence 11 (genes listed for only part of it)
Step 1: D-Glyceraldehyde 3-phosphate + Pyruvate <=> 1-Deoxy-D-xylulose 5-phosphate. Pyruvate + D-Glyceraldehyde 3-phosphate <=> 1-Deoxy-D-xylulose 5-phosphate + CO2 (R05636, EC 2.2.1.7). Catalysed by 1-deoxy-D-xylulose-5-phosphate synthase: JT17_03070.
Step 2: 1-Deoxy-D-xylulose 5-phosphate <=> 2-C-Methyl-D-erythritol 4-phosphate. 2-C-Methyl-D-erythritol 4-phosphate + NADP+ <=> 1-Deoxy-D-xylulose 5-phosphate + NADPH + H+ (R05688, EC 1.1.1.267). Catalysed by 1-deoxy-D-xylulose-5-phosphate reductoisomerase: JT17_11365.
Step 3: 2-C-Methyl-D-erythritol 4-phosphate <=> 4-(Cytidine 5'-diphospho)-2-C-methyl-D-erythritol. 2-C-Methyl-D-erythritol 4-phosphate + CTP <=> 4-(Cytidine 5'-diphospho)-2-C-methyl-D-erythritol + Diphosphate (R05633, EC 2.7.7.60). Catalysed by 2-C-methyl-D-erythritol 4-phosphate cytidylyltransferase: JT17_11415.
Step 4: 4-(Cytidine 5'-diphospho)-2-C-methyl-D-erythritol <=> 2-Phospho-4-(cytidine 5'-diphospho)-2-C-methyl-D-erythritol. 4-(Cytidine 5'-diphospho)-2-C-methyl-D-erythritol + ATP <=> 2-Phospho-4-(cytidine 5'-diphospho)-2-C-methyl-D-erythritol + ADP (R05634, EC 2.7.1.148). Catalysed by 4-diphosphocytidyl-2-C-methyl-D-erythritol kinase: JT17_04995.
Step 5: 2-Phospho-4-(cytidine 5'-diphospho)-2-C-methyl-D-erythritol <=> 2-C-Methyl-D-erythritol 2,4-cyclodiphosphate. 2-Phospho-4-(cytidine 5'-diphospho)-2-C-methyl-D-erythritol <=> 2-C-Methyl-D-erythritol 2,4-cyclodiphosphate + CMP (R05637, EC 4.6.1.12). Catalysed by 2-C-methyl-D-erythritol 2,4-cyclodiphosphate synthase: ispF (JT17_11420).
Step 6: 2-C-Methyl-D-erythritol 2,4-cyclodiphosphate <=> 1-Hydroxy-2-methyl-2-butenyl 4-diphosphate. 2-C-Methyl-D-erythritol 2,4-cyclodiphosphate + 2 Reduced ferredoxin <=> 1-Hydroxy-2-methyl-2-butenyl 4-diphosphate + H2O + 2 Oxidized ferredoxin (R08689, EC 1.17.7.1). Catalysed by (E)-4-hydroxy-3-methylbut-2-enyl-diphosphate synthase: JT17_04585. Alternatively: 1-Hydroxy-2-methyl-2-butenyl 4-diphosphate + H2O + Oxidized flavodoxin <=> 2-C-Methyl-D-erythritol 2,4-cyclodiphosphate + Reduced flavodoxin (R10859, EC 1.17.7.3). Catalysed by (E)-4-hydroxy-3-methylbut-2-enyl-diphosphate synthase: JT17_04585.
Step 7: 1-Hydroxy-2-methyl-2-butenyl 4-diphosphate <=> Isopentenyl diphosphate. 1-Hydroxy-2-methyl-2-butenyl 4-diphosphate + 2 Reduced ferredoxin + 2 H+ <=> Isopentenyl diphosphate + 2 Oxidized ferredoxin + H2O (R05884, EC 1.17.7.4). Catalysed by 4-hydroxy-3-methylbut-2-en-1-yl diphosphate reductase: ispH (JT17_08640).
Step 8: Isopentenyl diphosphate <=> Dimethylallyl diphosphate. Reaction R01123. No gene is listed for this step.

## Reaction sequence 12 (genes listed for only part of it)
Step 1: L-Aspartate <=> 4-Phospho-L-aspartate. Reaction R00480 (thrA), as in step 1 of reaction sequence 7.
Step 2: 4-Phospho-L-aspartate <=> L-Aspartate 4-semialdehyde. Reaction R02291 (JT17_10540), as in step 2 of reaction sequence 7.
Step 3: L-Aspartate 4-semialdehyde <=> (2S,4S)-4-Hydroxy-2,3,4,5-tetrahydrodipicolinate. L-Aspartate 4-semialdehyde + Pyruvate <=> (2S,4S)-4-Hydroxy-2,3,4,5-tetrahydrodipicolinate + H2O (R10147, EC 4.3.3.7). Catalysed by 4-hydroxy-tetrahydrodipicolinate synthase: JT17_02225.
Step 4: (2S,4S)-4-Hydroxy-2,3,4,5-tetrahydrodipicolinate <=> 2,3,4,5-Tetrahydrodipicolinate. 2,3,4,5-Tetrahydrodipicolinate + NAD+ + H2O <=> (2S,4S)-4-Hydroxy-2,3,4,5-tetrahydrodipicolinate + NADH + H+ (R04198, EC 1.17.1.8). Catalysed by 4-hydroxy-tetrahydrodipicolinate reductase: JT17_03765. Alternatively: 2,3,4,5-Tetrahydrodipicolinate + NADP+ + H2O <=> (2S,4S)-4-Hydroxy-2,3,4,5-tetrahydrodipicolinate + NADPH + H+ (R04199, EC 1.17.1.8). Catalysed by 4-hydroxy-tetrahydrodipicolinate reductase: JT17_03765.
Step 5: 2,3,4,5-Tetrahydrodipicolinate <=> LL-2,6-Diaminoheptanedioate. Reaction R07613. No gene is listed for this step.
Step 6: LL-2,6-Diaminoheptanedioate <=> meso-2,6-Diaminoheptanedioate (R02735, EC 5.1.1.7). Catalysed by diaminopimelate epimerase: dapF (JT17_04825).
Step 7: meso-2,6-Diaminoheptanedioate <=> L-Lysine. meso-2,6-Diaminoheptanedioate <=> L-Lysine + CO2 (R00451, EC 4.1.1.20). Catalysed by diaminopimelate decarboxylase: JT17_06900.

## Reaction sequence 13 (genes listed for only part of it)
Step 1: Ammonia <=> L-Glutamine. ATP + L-Glutamate + Ammonia <=> ADP + Orthophosphate + L-Glutamine (R00253, EC 6.3.1.2). Catalysed by glutamine synthetase: glnA (JT17_06720).
Step 2: L-Glutamine <=> Carbamoyl phosphate. 2 ATP + L-Glutamine + HCO3- + H2O <=> 2 ADP + Orthophosphate + L-Glutamate + Carbamoyl phosphate (R00575, EC 6.3.5.5). Catalysed by carbamoyl-phosphate synthase large subunit: carB (JT17_05440); carbamoyl-phosphate synthase small subunit: JT17_05435.
Step 3: Carbamoyl phosphate <=> L-Citrulline. Carbamoyl phosphate + L-Ornithine <=> Orthophosphate + L-Citrulline (R01398, EC 2.1.3.3). Catalysed by ornithine carbamoyltransferase: JT17_01695.
Step 4: L-Citrulline <=> N-(L-Arginino)succinate. ATP + L-Citrulline + L-Aspartate <=> AMP + Diphosphate + N-(L-Arginino)succinate (R01954, EC 6.3.4.5). Catalysed by argininosuccinate synthase: JT17_10580.
Step 5: N-(L-Arginino)succinate <=> L-Arginine. N-(L-Arginino)succinate <=> Fumarate + L-Arginine (R01086, EC 4.3.2.1). Catalysed by argininosuccinate lyase: JT17_11035.
Step 6: L-Arginine <=> CO2 + Ammonia. Reaction R13308. No gene is listed for this step.

## Reaction sequence 14 (genes listed for only part of it)
Step 1: Acetyl-CoA + Oxaloacetate <=> Citrate. Citrate + CoA <=> Acetyl-CoA + H2O + Oxaloacetate (R00351, EC 2.3.3.1). Catalysed by citrate synthase: gltA (JT17_03745).
Step 2: Citrate <=> cis-Aconitate. Citrate <=> cis-Aconitate + H2O (R01325, EC 4.2.1.3). Catalysed by aconitate hydratase 2 / 2-methylisocitrate dehydratase: JT17_03750.
Step 3: cis-Aconitate <=> Isocitrate. Isocitrate <=> cis-Aconitate + H2O (R01900, EC 4.2.1.3). Catalysed by aconitate hydratase 2 / 2-methylisocitrate dehydratase: JT17_03750.
Step 4: Isocitrate <=> Glyoxylate. Reaction R00479. No gene is listed for this step.
Step 5: Acetyl-CoA + Glyoxylate => (S)-Malate. Reaction R00472 or R00473 then R10612. No gene is listed for this step.
Step 6: (S)-Malate <=> Oxaloacetate. (S)-Malate + NAD+ <=> Oxaloacetate + NADH + H+ (R00342, EC 1.1.1.37). Catalysed by malate dehydrogenase: JT17_10635.

## Reaction sequence 15
Step 1: Chorismate <=> Prephenate (R01715, EC 5.4.99.5). Catalysed by chorismate mutase / prephenate dehydratase: pheA (JT17_08750); chorismate mutase / prephenate dehydrogenase: JT17_08795.
Step 2: Prephenate <=> Phenylpyruvate. Prephenate <=> Phenylpyruvate + H2O + CO2 (R01373, EC 4.2.1.51). Catalysed by chorismate mutase / prephenate dehydratase: pheA.
Step 3: Phenylpyruvate <=> L-Phenylalanine. L-Phenylalanine + 2-Oxoglutarate <=> Phenylpyruvate + L-Glutamate (R00694, EC 2.6.1.1, 2.6.1.9). Catalysed by aspartate aminotransferase: JT17_01575; histidinol-phosphate aminotransferase: JT17_01840.

## Reaction sequence 16 (genes listed for only part of it)
Step 1: D-Glucose 1-phosphate <=> ADP-glucose. ATP + D-Glucose 1-phosphate <=> Diphosphate + ADP-glucose (R00948, EC 2.7.7.27). Catalysed by glucose-1-phosphate adenylyltransferase: glgC (JT17_02145).
Step 2: ADP-glucose <=> Amylose. ADP-glucose + Amylose <=> ADP + Amylose (R02421, EC 2.4.1.21). Catalysed by starch synthase: glgA (JT17_02140).
Step 3: Amylose <=> Starch (R02110, EC 2.4.1.18). Catalysed by 1,4-alpha-glucan branching enzyme: JT17_02160.
Step 4: Starch <=> Maltodextrin. Reaction R11261. No gene is listed for this step.
Step 5: Maltodextrin <=> 1-alpha-D-[(1->4)-alpha-D-Glucosyl](n-1)-alpha-D-glucopyranoside. Reaction R01824. No gene is listed for this step.
Step 6: 1-alpha-D-[(1->4)-alpha-D-Glucosyl](n-1)-alpha-D-glucopyranoside <=> alpha,alpha-Trehalose. Reaction R11256. No gene is listed for this step.

## Reaction sequence 17 (genes listed for only part of it)
Step 1: Dimethylallyl diphosphate + Isopentenyl diphosphate <=> Geranyl diphosphate. Dimethylallyl diphosphate + Isopentenyl diphosphate <=> Diphosphate + Geranyl diphosphate (R01658, EC 2.5.1.1). Catalysed by farnesyl diphosphate synthase: JT17_00070.
Step 2: Geranyl diphosphate + Isopentenyl diphosphate <=> trans,trans-Farnesyl diphosphate. Geranyl diphosphate + Isopentenyl diphosphate <=> Diphosphate + trans,trans-Farnesyl diphosphate (R02003, EC 2.5.1.10). Catalysed by farnesyl diphosphate synthase: JT17_00070.
Step 3: trans,trans-Farnesyl diphosphate + Isopentenyl diphosphate <=> Geranylgeranyl diphosphate. Reaction R02061. No gene is listed for this step.

## Further reactions
* 3-Oxo-OPC8-CoA <=> OPC6-CoA. OPC6-CoA + Acetyl-CoA <=> CoA + 3-Oxo-OPC8-CoA (R07891, EC 2.3.1.16). Catalysed by acetyl-CoA acyltransferase: JT17_00055.
* 3-Oxo-OPC6-CoA <=> OPC4-CoA. OPC4-CoA + Acetyl-CoA <=> CoA + 3-Oxo-OPC6-CoA (R07895, EC 2.3.1.16). Catalysed by acetyl-CoA acyltransferase: JT17_00055.
* 3-Oxo-OPC4-CoA <=> (+)-7-Isojasmonic acid CoA. (+)-7-Isojasmonic acid CoA + Acetyl-CoA <=> CoA + 3-Oxo-OPC4-CoA (R07899, EC 2.3.1.16). Catalysed by acetyl-CoA acyltransferase: JT17_00055.
* Acetyl-CoA <=> Acetoacetyl-CoA. 2 Acetyl-CoA <=> CoA + Acetoacetyl-CoA (R00238, EC 2.3.1.16). Catalysed by acetyl-CoA acyltransferase: JT17_00055.
* trans-Anhydromevalonate 5-phosphate <=> Isopentenyl phosphate. trans-Anhydromevalonate 5-phosphate <=> Isopentenyl phosphate + CO2 (R12895, EC 4.1.1.126). Catalysed by flavin prenyltransferase: JT17_02020.
* 3-(Imidazol-4-yl)-2-oxopropyl phosphate <=> L-Histidinol phosphate. L-Histidinol phosphate + 2-Oxoglutarate <=> 3-(Imidazol-4-yl)-2-oxopropyl phosphate + L-Glutamate (R03243, EC 2.6.1.9). Catalysed by histidinol-phosphate aminotransferase: JT17_01840.
* 2-Phosphoglycolate <=> Glycolate. 2-Phosphoglycolate + H2O <=> Glycolate + Orthophosphate (R01334, EC 3.1.3.18). Catalysed by phosphoglycolate phosphatase: JT17_09165.
* Hydrogen peroxide <=> Oxygen. 2 Hydrogen peroxide <=> Oxygen + 2 H2O (R00009, EC 1.11.1.6). Catalysed by catalase: JT17_03950.
* Glycine <=> L-Serine. 5,10-Methylenetetrahydrofolate + Glycine + H2O <=> Tetrahydrofolate + L-Serine (R00945, EC 2.1.2.1). Catalysed by glycine hydroxymethyltransferase: glyA (JT17_01690).
* Hydroxypyruvate <=> D-Glycerate. D-Glycerate + NAD+ <=> Hydroxypyruvate + NADH + H+ (R01388, EC 1.1.1.29). Catalysed by glycerate dehydrogenase: JT17_11240.
* Glycine <=> Ammonia. Glycine + Tetrahydrofolate + NAD+ <=> 5,10-Methylenetetrahydrofolate + Ammonia + CO2 + NADH + H+ (R01221, EC 1.4.1.27). Catalysed by dihydrolipoyl dehydrogenase: JT17_01165.
* D-Fructose 6-phosphate <=> D-Mannose 6-phosphate. D-Mannose 6-phosphate <=> D-Fructose 6-phosphate (R00772, EC 5.3.1.8). Catalysed by mannose-6-phosphate isomerase: JT17_08210.
* D-Mannose 6-phosphate <=> D-Mannose 1-phosphate (R01818, EC 5.4.2.8). Catalysed by phosphomannomutase: JT17_09420.
* Uroporphyrinogen III <=> Precorrin 2. 2 S-Adenosyl-L-methionine + Uroporphyrinogen III <=> 2 S-Adenosyl-L-homocysteine + Precorrin 2 (R03194, EC 2.1.1.107). Catalysed by uroporphyrin-III C-methyltransferase: JT17_10740.
* Anthraniloyl-CoA <=> 2-Methylquinolin-4-ol. Anthraniloyl-CoA + 2 Malonyl-CoA <=> 2-Methylquinolin-4-ol + 3 CO2 + 3 CoA (R12049, EC 2.3.1.-). Catalysed by acyl carrier protein: JT17_06470.

Name of this pathway: Biosynthesis of secondary metabolites - Glaesserella parasuis KL0318
KEGG pathway hpak01110
Class: Pathway map
